W_La_Ca_iIA409_20Z (mkulyashov/20ZR_CS_GSM_model_mSystems): Cysteine Metabolism
Organism: an organism or community that the file does not name
6 reactions and 10 genes.
The model file names no subsystems; reactions are grouped by the subsystem or pathway that their identifiers have in BiGG, VMH, KEGG or MetaCyc, so a group may be only a fragment of its pathway.

1. adenylyl-sulfate kinase (ADSK), EC 2.7.1.25
   adenosine 5'-phosphosulfate + ATP -> ADP + H+ + phosphoadenosine-5'-phosphosulfate  (cytosol)
   Genes: G_MEALZ_2757 or G_MEALZ_2866

2. phosphoadenylyl-sulfate reductase (thioredoxin) (PAPSR), EC 1.8.4.8
   phosphoadenosine-5'-phosphosulfate + a reduced thioredoxin -> 2 H+ + adenosine 3',5'-bisphosphate + sulfite + an oxidized thioredoxin  (cytosol)
   Genes: G_MEALZ_2786 or (G_MEALZ_3806 and G_MEALZ_3288)

3. 3',5'-bisphosphate nucleotidase (BPNT), EC 3.1.3.7, 3.1.3.97
   H2O + adenosine 3',5'-bisphosphate -> AMP + phosphate  (cytosol)
   Genes: G_MEALZ_0947

4. sulfite reductase  nadph (SULR), EC 1.8.1.2
   5 H+ + 3 NADPH + sulfite -> 3 H2O + hydrogen sulfide + 3 NADP+  (cytosol)
   Genes: (G_MEALZ_2969 and G_MEALZ_3806) or G_MEALZ_3288

5. cysteine synthase (CYSS), EC 2.5.1.47, 2.5.1.65
   O-acetyl-L-serine + hydrogen sulfide -> acetate + H+ + L-cysteine  (cytosol)
   Genes: G_MEALZ_2249 or G_MEALZ_2402

6. serine acetyltransferase (SERAT), EC 2.3.1.30
   acetyl-CoA + L-serine -> O-acetyl-L-serine + coenzyme A  (cytosol)
   Genes: G_MEALZ_2771

Genes: G_MEALZ_2969, G_MEALZ_3806, G_MEALZ_3288, G_MEALZ_2249, G_MEALZ_2402, G_MEALZ_2757, G_MEALZ_2866, G_MEALZ_2786, G_MEALZ_2771, G_MEALZ_0947